ADP-L-glycero-beta-D-manno-heptose biosynthesis in an organism or community that the file does not name
Subsystem of GCA_036503815.1 (dienerlab/2026_strain_course), a genome-scale metabolic model of an organism or community that the file does not name. It holds 5 reactions and 5 genes.

1. D-glycero-beta-D-manno-heptose-7-phosphate aldose-ketose-isomerase (rxn03917_c0), EC 5.3.1.28
   Sedoheptulose7-phosphate <-> D-Glycero-D-manno-heptose7-phosphate  (cytosol)
   Genes: AP027764_1_3584 or AP027764_1_618

2. ATP:D-glycero-beta-D-manno-heptose 7-phosphate 1-phosphotransferase (rxn03918_c0), EC 2.7.1.167
   ATP + D-Glycero-D-manno-heptose7-phosphate -> H+ + ADP + D-Glycero-D-manno-heptose1-7-bisphosphate  (cytosol)
   Genes: AP027764_1_713

3. D-glycero-beta-D-manno-heptose 1,7-bisphosphate 7-phosphohydrolase (rxn03919_c0), EC 3.1.3.82
   H2O + D-Glycero-D-manno-heptose1-7-bisphosphate -> Phosphate + D-Glycero-D-manno-heptose1-phosphate  (cytosol)
   Genes: AP027764_1_3615

4. ATP:D-glycero-beta-D-manno-heptose 1-phosphate adenylyltransferase (rxn03916_c0), EC 2.7.7.70
   ATP + D-Glycero-D-manno-heptose1-phosphate <-> PPi + ADP-D-glycero-D-manno-heptose  (cytosol)
   Genes: AP027764_1_713

5. ADP-D-glycero-D-manno-heptose 6-epimerase (rxn03511_c0), EC 5.1.3.20
   ADP-D-glycero-D-manno-heptose <-> ADP-L-glycero-D-manno-heptose  (cytosol)
   Genes: AP027764_1_101

Genes: AP027764_1_101, AP027764_1_713, AP027764_1_3584, AP027764_1_618, AP027764_1_3615